Pathway: Ribosome biogenesis in eukaryotes - Microbacterium sp. Clip185
KEGG pathway mcli03008
Organism: Microbacterium sp. Clip185 (Prokaryotes > Bacteria > Actinomycetota > Microbacterium)
Derived from the reference map by orthology, which does not show that the pathway is active here.
Only part of this genome's gene assignments is listed here.
Class: Genetic Information Processing > Translation

Ribosomes are the cellular factories responsible for making proteins. In eukaryotes, ribosome biogenesis involves the production and correct assembly of four rRNAs and about 80 ribosomal proteins. It requires hundreds of factors not present in the mature particle. In the absence of these proteins, ribosome biogenesis is stalled and cell growth is terminated even under optimal growth conditions. The primary pre-rRNA transcript is assembled into the 90S pre-ribosome, which contains both 40S and 60S assembly factors. Within this complex, the pre-rRNA is cleaved. pre-60S ribosomes are subjected to several sequential processing steps in the nucleoplasm involving numerous assembly intermediates before it is exported to the cytoplasm and matured into the 60S ribosomal subunit. The pre-40S ribosome is matured to the small ribosomal subunit in the cytoplasm by cleavage.

## Genes
* rnc (PQV94_08795): ribonuclease III [K03685; EC 3.1.26.3]
* orn (PQV94_08490): oligoribonuclease [K13288; EC 3.1.-.-]
